One subsystem of AGORA2 Enterococcus faecalis 7430275 3, a genome-scale metabolic model of Enterococcus faecalis 7430275 3, version 2.01: 7 reactions and 9 genes.

1. L-arabinitol:NADP oxidoreductase, EC 1.1.1.21
   L-arabinitol + NADP+ ⇌ L-arabinose + H+ + NADPH  (cytosol)
   Genes: QA5_RS10300 or QA5_RS12895
   MetaNetX MNXR757

2. D-mannonate hydrolyase, EC 4.2.1.8
   D-Mannonate → 2-Dehydro-3-deoxy-D-gluconate + H2O  (cytosol)
   Genes: QA5_RS15145
   MetaNetX MNXR3617

3. 2-dehydro-3-deoxygluconokinase, EC 2.7.1.178, 2.7.1.45
   2-Dehydro-3-deoxy-D-gluconate + ATP → 2-Dehydro-3-deoxy-D-gluconate 6-phosphate + ADP + H+  (cytosol)
   Genes: QA5_RS13925

4. L-ribulose-5-phosphate 3-epimerase, EC 5.1.3.22, 5.-.-.-
   L-Ribulose 5-phosphate ⇌ L-Xylulose 5-phosphate  (cytosol)
   Genes: 1151205.3.1056_38.peg or 1151205.3.2309_38.peg
   MetaNetX MNXR5347

5. L-ribulose-phosphate 4-epimerase, EC 5.1.3.4
   L-Ribulose 5-phosphate ⇌ D-xylulose 5-phosphate(2-)  (cytosol)
   Genes: QA5_RS10330
   MetaNetX MNXR4588

6. Rhamnulokinase, EC 2.7.1.5
   ATP + L-xylulose ⇌ ADP + H+ + L-Xylulose 1-phosphate  (cytosol)
   Genes: QA5_RS13885
   MetaNetX MNXR73818

7. xylose isomerase, EC 5.3.1.5
   aldehydo-D-xylose ⇌ D-xylulose  (cytosol)
   Genes: QA5_RS13250
   MetaNetX MNXR93714

Subsystem: Pentose and glucuronate interconversions